De Novo Triacylglycerol Biosynthesis TG(15:0/22:5(7Z,10Z,13Z,16Z,19Z)/16:1(9Z)) (SMP0151752)

Organism: Bos taurus
Category: Metabolite Pathway / Metabolic
Propagated by homology from SMP0017569

Reactions among these elements
1. Dihydroxyacetone phosphate + NADH => Glycerol 3-phosphate + NAD; enzyme: Glycerol-3-phosphate dehydrogenase [NAD(+)], cytoplasmic (GPD1)
2. Pentadecanoyl-CoA + Glycerol 3-phosphate => Coenzyme A + LysoPA(15:0/0:0); enzyme: Glycerol-3-phosphate acyltransferase (GNPAT), glycerol-3-phosphate acyltransferase
3. LysoPA(15:0/0:0) + Clupanodonoyl-CoA => Coenzyme A + PA(15:0/22:5(7Z,10Z,13Z,16Z,19Z)); enzyme: 1-Acyl-sn-glycerol-3-phosphate acyltransferase (AGPAT1)
4. PA(15:0/22:5(7Z,10Z,13Z,16Z,19Z)) + Water => DG(15:0/22:5(7Z,10Z,13Z,16Z,19Z)/0:0) + Phosphate; enzyme: Phosphatidate phosphatase
5. DG(15:0/22:5(7Z,10Z,13Z,16Z,19Z)/0:0) + Palmitoleyl-CoA => TG(15:0/22:5(7Z,10Z,13Z,16Z,19Z)/16:1(9Z)) + Coenzyme A; enzyme: Diacylglycerol O-acyltransferase

Proteins
Glycerol-3-phosphate dehydrogenase [NAD(+)], cytoplasmic (GPD1, Q5EA88)

Metabolites
Clupanodonoyl-CoA; Coenzyme A; DG(15:0/22:5(7Z,10Z,13Z,16Z,19Z)/0:0); Dihydroxyacetone phosphate; Glycerol 3-phosphate; Hydrogen Ion; LysoPA(15:0/0:0); NAD; NADH; PA(15:0/22:5(7Z,10Z,13Z,16Z,19Z)); Palmitoleyl-CoA; Pentadecanoyl-CoA; Phosphate; TG(15:0/22:5(7Z,10Z,13Z,16Z,19Z)/16:1(9Z)); Water

Summary
A triglyceride (TG, triacylglycerol, TAG, or triacylglyceride) is an ester derived from glycerol and three fatty acids. Triglycerides are the main constituents of body fat in humans and other animals, as well as vegetable fat. They are also present in the blood to enable the bidirectional transference of adipose fat and blood glucose from the liver, and are a major component of human skin oils. (Wikipedia) De novo biosynthesis of triglycerides is also known as the phosphatidic acid pathway, and it is mainly associated with the liver and adipose tissue. All membrane-localized enzymes are coloured dark green in the image. First, dihydroxyacetone phosphate (or glycerone phosphate) from glycolysis is used by the cytosolic enzyme glycerol-3-phosphate dehydrogenase [NAD(+)] to synthesize sn-glycerol 3-phosphate. Second, the mitochondrial outer membrane enzyme glycerol-3-phosphate acyltransferase esterifies an acyl-group to the sn-1 position of sn-glycerol 3-phosphate to form 1-acyl-sn-glycerol 3-phosphate (lysophosphatidic acid or LPA). The next three steps are localized to the endoplasmic reticulum membrane. The enzyme 1-acyl-sn-glycerol-3-phosphate acyltransferase converts LPA into phosphatidic acid (1,2-diacyl-sn-glycerol 3-phosphate) by esterifying an acyl-group to the sn-2 position of the glycerol backbone. Next, magnesium-dependent phosphatidate phosphatase catalyzes the conversion of phosphatidic acid into diacylglycerol. Last, the enzyme diacylglycerol O-acyltransferase synthesizes triacylglycerol from diacylglycerol and a fatty acyl-CoA.

References
PMID 16305752, PMID 16276094, PMID 11860120, PMID 19393038, PMID 11827942, PMID 12077321